GCA_900447045.1 (dienerlab/2026_strain_course): muropeptide degradation
Organism: an organism or community that the file does not name
17 reactions and 1 gene.

1. L-cysteinylglycine dipeptidase, EC 3.4.13.18
   H2O + Cys-Gly → Glycine + L-Cysteine  (cytosol)
   Genes: UAWH01000005_1_386

2. Nalpha-(beta-alanyl)-L-histidine hydrolase, EC 3.4.13.18
   H2O + Carnosine ⇌ beta-Alanine + L-Histidine  (cytosol)
   Genes: UAWH01000005_1_386

3. alpha-Aminobutyryl histidine hydrolase, EC 3.4.13.18
   H2O + Homocarnosine ⇌ L-Histidine + GABA  (cytosol)
   Genes: UAWH01000005_1_386

4. L-alanyl-gamma-L-glutamate peptidase, EC 3.4.13.18
   H2O + L-alanine-L-glutamate ⇌ L-Glutamate + L-Alanine  (cytosol)
   Genes: UAWH01000005_1_386

5. murein L,D-carboxypeptidase (murein5px4p) (periplasm), EC 3.4.17.13
   H2O + two disacharide linked murein units, pentapeptide crosslinked tetrapeptide (A2pm->D-ala) (middle of chain) ⇌ Ala-Ala + two disacharide linked murein units, tripeptide crosslinked tetrapeptide (A2pm->D-ala) (middle of chain)  (cytosol)

6. murein L,D-carboxypeptidase (murein5p5p) (periplasm), EC 3.4.17.13
   H2O + two linked disacharide pentapeptide murein units (uncrosslinked, middle of chain) ⇌ Ala-Ala + two linked disacharide pentapeptide and tripeptide murein units (uncrosslinked, middle of chain)  (cytosol)

7. murein L,D-carboxypeptidase (murein4p4p) (periplasm), EC 3.4.17.13
   H2O + two linked disacharide tetrapeptide murein units (uncrosslinked, middle of chain) ⇌ D-Alanine + two linked disacharide tetrapeptide and tripeptide murein units (uncrosslinked, middle of chain)  (cytosol)

8. murein L,D-carboxypeptidase (murein4p3p) (periplasm), EC 3.4.17.13
   H2O + two linked disacharide tetrapeptide and tripeptide murein units (uncrosslinked, middle of chain) ⇌ D-Alanine + two linked disacharide tripeptide murein units (uncrosslinked, middle of chain)  (cytosol)

9. murein L,D-carboxypeptidase (murein5px3p) (periplasm), EC 3.4.17.13
   H2O + two disacharide linked murein units, pentapeptide corsslinked tripeptide (A2pm->A2pm) (middle of chain) → Ala-Ala + two disacharide linked murein units, tripeptide crosslinked tripeptide (A2pm->A2pm) (middle of chain)  (cytosol)

10. aminopeptidase, EC 3.4.13.18
   H2O + ala-L-asp-L → L-Aspartate + L-Alanine  (cytosol)
   Genes: UAWH01000005_1_386

11. aminopeptidase, EC 3.4.13.18
   H2O + Gly-Met → L-Methionine + Glycine  (cytosol)
   Genes: UAWH01000005_1_386

12. aminopeptidase, EC 3.4.13.18
   H2O + gly-asp-L → L-Aspartate + Glycine  (cytosol)
   Genes: UAWH01000005_1_386

13. aminopeptidase, EC 3.4.13.18
   H2O + Ala-Gln → L-Glutamine + L-Alanine  (cytosol)
   Genes: UAWH01000005_1_386

14. aminopeptidase, EC 3.4.13.18
   H2O + L-alanylglycine → L-Alanine + Glycine  (cytosol)
   Genes: UAWH01000005_1_386

15. aminopeptidase, EC 3.4.13.18
   H2O + Ala-His → L-Alanine + L-Histidine  (cytosol)
   Genes: UAWH01000005_1_386

16. aminopeptidase, EC 3.4.13.18
   H2O + Ala-Leu → L-Alanine + L-Leucine  (cytosol)
   Genes: UAWH01000005_1_386

17. aminopeptidase, EC 3.4.13.18
   H2O + Gly-Gln → L-Glutamine + Glycine  (cytosol)
   Genes: UAWH01000005_1_386